A KEGG organism pathway
Organism: Streptococcus iniae SF1 (Prokaryotes > Bacteria > Bacilli > Streptococcus)
Genes are placed on KEGG's reference pathway by orthology. The organism may not use every step.

## Reaction sequence 1
(1) Dimethylallyl diphosphate + Isopentenyl diphosphate => Geranyl diphosphate. Dimethylallyl diphosphate + Isopentenyl diphosphate <=> Diphosphate + Geranyl diphosphate (R01658, EC 2.5.1.1). Catalysed by geranylgeranyl diphosphate synthase, type II: K710_0585.
(2) Geranyl diphosphate + Isopentenyl diphosphate => trans,trans-Farnesyl diphosphate. Geranyl diphosphate + Isopentenyl diphosphate <=> Diphosphate + trans,trans-Farnesyl diphosphate (R02003, EC 2.5.1.10). Catalysed by geranylgeranyl diphosphate synthase, type II: K710_0585.
(3) trans,trans-Farnesyl diphosphate + Isopentenyl diphosphate => Geranylgeranyl diphosphate. trans,trans-Farnesyl diphosphate + Isopentenyl diphosphate <=> Diphosphate + Geranylgeranyl diphosphate (R02061, EC 2.5.1.29). Catalysed by geranylgeranyl diphosphate synthase, type II: K710_0585.

## Reaction sequence 2 (genes listed for only part of it)
(1) Acetyl-CoA <=> Acetoacetyl-CoA. Reaction R00238. No gene is listed for this step.
(2) Acetoacetyl-CoA + Acetyl-CoA => (S)-3-Hydroxy-3-methylglutaryl-CoA. (S)-3-Hydroxy-3-methylglutaryl-CoA + CoA <=> Acetyl-CoA + H2O + Acetoacetyl-CoA (R01978, EC 2.3.3.10). Catalysed by hydroxymethylglutaryl-CoA synthase: K710_1152.
(3) (S)-3-Hydroxy-3-methylglutaryl-CoA => (R)-Mevalonate. Reaction R02082. No gene is listed for this step.
(4) (R)-Mevalonate => (R)-5-Phosphomevalonate. ATP + (R)-Mevalonate <=> ADP + (R)-5-Phosphomevalonate (R02245, EC 2.7.1.36). Catalysed by mevalonate kinase: K710_1157.
(5) (R)-5-Phosphomevalonate => (R)-5-Diphosphomevalonate. ATP + (R)-5-Phosphomevalonate <=> ADP + (R)-5-Diphosphomevalonate (R03245, EC 2.7.4.2). Catalysed by phosphomevalonate kinase: K710_1155.
(6) (R)-5-Diphosphomevalonate => Isopentenyl diphosphate. ATP + (R)-5-Diphosphomevalonate <=> ADP + Orthophosphate + Isopentenyl diphosphate + CO2 (R01121, EC 4.1.1.33). Catalysed by diphosphomevalonate decarboxylase: K710_1156.
(7) Isopentenyl diphosphate <=> Dimethylallyl diphosphate (R01123, EC 5.3.3.2). Catalysed by isopentenyl-diphosphate Delta-isomerase: K710_1154.

## Further reactions
  (S)-3-Hydroxy-3-methylglutaryl-CoA <=> (R)-Mevalonate. (R)-Mevalonate + CoA + 2 NAD+ <=> (S)-3-Hydroxy-3-methylglutaryl-CoA + 2 NADH + 2 H+ (R02081, EC 1.1.1.88). Catalysed by hydroxymethylglutaryl-CoA reductase: K710_1153.
  4-(Cytidine 5'-diphospho)-2-C-methyl-D-erythritol => 2-Phospho-4-(cytidine 5'-diphospho)-2-C-methyl-D-erythritol. 4-(Cytidine 5'-diphospho)-2-C-methyl-D-erythritol + ATP <=> 2-Phospho-4-(cytidine 5'-diphospho)-2-C-methyl-D-erythritol + ADP (R05634, EC 2.7.1.148). Catalysed by 4-diphosphocytidyl-2-C-methyl-D-erythritol kinase: K710_0141.
  trans,trans-Farnesyl diphosphate => di-trans,poly-cis-Undecaprenyl diphosphate. trans,trans-Farnesyl diphosphate + 8 Isopentenyl diphosphate <=> di-trans,poly-cis-Undecaprenyl diphosphate + 8 Diphosphate (R06447, EC 2.5.1.31). Catalysed by undecaprenyl diphosphate synthase: K710_0300.

Name of this pathway: Terpenoid backbone biosynthesis - Streptococcus iniae SF1
KEGG pathway sik00900
Class: Metabolism > Metabolism of terpenoids and polyketides

Terpenoids, also known as isoprenoids, are a large class of natural products consisting of isoprene (C5) units. There are two biosynthetic pathways, the mevalonate pathway and the non-mevalonate pathway or the MEP/DOXP pathway, for the terpenoid building blocks: isopentenyl diphosphate (IPP) and dimethylallyl diphosphate (DMAPP). The action of prenyltransferases then generates higher-order building blocks: geranyl diphosphate (GPP), farsenyl diphosphate (FPP), and geranylgeranyl diphosphate (GGPP), which are the precursors of monoterpenoids (C10), sesquiterpenoids (C15), and diterpenoids (C20), respectively. Condensation of these building blocks gives rise to the precursors of sterols (C30) and carotenoids (C40). The MEP/DOXP pathway is absent in higher animals and fungi, but in green plants the MEP/DOXP and mevalonate pathways co-exist in separate cellular compartments. The MEP/DOXP pathway, operating in the plastids, is responsible for the formation of essential oil monoterpenes and linalyl acetate, some sesquiterpenes, diterpenes, and carotenoids and phytol. The mevalonate pathway, operating in the cytosol, gives rise to triterpenes, sterols, and most sesquiterpenes.

## Modules complete in this genome
  C10-C20 isoprenoid biosynthesis, bacteria (M00364)
